KBase model GCF_001682385.1: genome-scale metabolic model of Azoarcus olearius

The model has 1129 reactions, 1060 metabolites and 794 genes. Metabolites by compartment: cytosol 975, extracellular space 85.
The model file names no subsystems; reactions are grouped by the subsystem or pathway that their identifiers have in BiGG, VMH, KEGG or MetaCyc, so a group may be only a fragment of its pathway.

Subsystems (reactions, genes):
- Reactions with no subsystem: 220, 189
- Exchange and demand reactions: 88, 0
- Glycerophospholipid metabolism: 62, 18
- Transport: 55, 41
- Purine metabolism: 51, 43
- Porphyrin and chlorophyll metabolism: 35, 25
- Pyrimidine metabolism: 33, 32
- Fatty acid biosynthesis: 28, 15
- Transport, Inner Membrane: 27, 29
- Glycolysis / Gluconeogenesis: 21, 30
- Arginine and proline metabolism: 21, 19
- Phenylalanine, tyrosine and tryptophan biosynthesis: 19, 18
- Fatty acid elongation: 18, 15
- Lipopolysaccharide biosynthesis: 18, 13
- Glycine, serine and threonine metabolism: 17, 19
- Cysteine and methionine metabolism: 15, 18
- Valine, leucine and isoleucine degradation: 15, 28
- Ubiquinone and other terpenoid-quinone biosynthesis: 15, 11
- Glyoxylate and dicarboxylate metabolism: 14, 16
- Folate biosynthesis: 13, 11
- Inorganic Ion Transport and Metabolism: 13, 19
- Oxidative Phosphorylation: 12, 30
- Pantothenate and CoA biosynthesis: 12, 15
- Histidine metabolism: 12, 17
- Terpenoid backbone biosynthesis: 12, 9
- Alanine, aspartate and glutamate metabolism: 12, 18
- Citrate cycle (TCA cycle): 11, 12
- Nicotinate and nicotinamide metabolism: 11, 10
- Lipopolysaccharide Biosynthesis / Recycling: 10, 2
- Riboflavin metabolism: 9, 4
- Lysine biosynthesis: 9, 7
- Pyruvate metabolism: 9, 16
- Valine, leucine and isoleucine biosynthesis: 8, 8
- Peptidoglycan biosynthesis: 7, 5
- Fructose and mannose metabolism: 7, 8
- One carbon pool by folate: 7, 7
- Nitrogen metabolism: 7, 11
- Fatty Acid Degradation: 7, 17
- Phenylalanine metabolism: 7, 12
- Amino sugar and nucleotide sugar metabolism: 7, 7
- Cofactor and Prosthetic Group Biosynthesis: 6, 10
- Streptomycin biosynthesis: 6, 8
- Vitamin B6 metabolism: 6, 6
- Pentose phosphate pathway: 6, 6
- Propanoate metabolism: 6, 4
- Glutathione metabolism: 5, 8
- Thiamine metabolism: 5, 5
- beta-Alanine metabolism: 5, 14
- Sulfur metabolism: 4, 4
- Biotin metabolism: 4, 4
- Benzoate degradation: 3, 7
- Starch and sucrose metabolism: 3, 3
- Lysine degradation: 3, 4
- Carotenoid biosynthesis: 3, 2
- Methane metabolism: 3, 3
- Butanoate metabolism: 3, 9
- Carbon fixation in photosynthetic organisms: 3, 3
- D-Alanine metabolism: 3, 2
- D-Glutamine and D-glutamate metabolism: 3, 3
- Transport, extracellular: 3, 2
- Alternate Carbon Metabolism: 3, 3
- Glycerolipid metabolism: 3, 5
- Cysteine Metabolism: 2, 3
- Lipid A-core biosynthesis (E. coli K-12): 2, 5
- Taurine and hypotaurine metabolism: 2, 2
- Inositol phosphate metabolism: 2, 2
- Galactose metabolism: 2, 3
- superpathway of chorismate metabolism: 2, 2
- Citric Acid Cycle: 2, 4
- adenosylcobalamin biosynthesis II (aerobic): 2, 2
- aerobic respiration I (cytochrome c): 2, 6
- long-chain fatty acid activation: 2, 5
- Valine, leucine, and isoleucine metabolism: 2, 2
- Biosynthesis of siderophore group nonribosomal peptides: 1, 2
- superpathway of (Kdo)2-lipid A biosynthesis: 1, 1
- (aminomethyl)phosphonate degradation: 1, 1
- Transport, Vacuolar: 1, 0
- Purine and Pyrimidine Biosynthesis: 1, 1
- Cyanoamino acid metabolism: 1, 1
- Teichoic acid biosynthesis: 1, 2
- superpathway of phospholipid biosynthesis I (bacteria): 1, 2
- Peptidoglycan Metabolism: 1, 2
- Pentose and glucuronate interconversions: 1, 1
- superoxide radicals degradation: 1, 2
- choline-O-sulfate degradation: 1, 1
- Oxidoreduction of electron transfer metabolites: 1, 15
- rubber biosynthesis: 1, 1
- Alanine and Aspartate Metabolism: 1, 2
- Lipids: 1, 1
- ATP biosynthesis: 1, 6
- acetoin degradation: 1, 2
- ophiobolin F biosynthesis: 1, 2
- enterobacterial common antigen biosynthesis: 1, 1
- Quinone Biosynthesis: 1, 2
- Selenocompound metabolism: 1, 1
- L-methionine salvage from L-homocysteine: 1, 1
- pyruvate fermentation to hexanol (engineered): 1, 1
- Synthesis and degradation of ketone bodies: 1, 1
- Carbon fixation pathways in prokaryotes: 1, 4
- superpathway of cytosolic glycolysis (plants), pyruvate dehydrogenase and TCA cycle: 1, 3
- Channel-type facilitator: 1, 2
- Carbohydrates and related molecules: 1, 1
- Nucleotide Metabolism: 1, 1
- Aminobenzoate degradation: 1, 3
- superpathway of histidine, purine, and pyrimidine biosynthesis: 1, 1
- Transport, Outer Membrane Porin: 1, 1
- Tryptophan metabolism: 1, 1
- Respiration: 1, 2
- sedoheptulose bisphosphate bypass: 1, 1
- Alternate Carbon: 1, 1
- superpathway of purine nucleotides de novo biosynthesis II: 1, 1
- beta-alanine biosynthesis II: 1, 1
- Fatty acid activation: 1, 5
- L-isoleucine degradation I: 1, 0
- Fatty acid synthesis: 1, 0
- Threonine and Lysine Metabolism: 1, 0
- L-lysine biosynthesis I: 1, 0

Biomass reaction GramNegativeBiomass auto biomass: 35.5403 H2O + 40.1102 ATP + 0.00309647 NAD + 0.00309647 NADP + 0.00309647 CoA + 0.00309647 FAD + 0.00309647 Pyridoxal phosphate + 0.00309647 S-Adenosyl-L-methionine + 0.219088 L-Glutamate + 0.00309647 Heme + 0.00309647 Mn2+ + 0.50987 Glycine + 0.00309647 Zn2+ + 0.427934 L-Alanine + 0.135407 GTP + 0.285438 L-Lysine + 0.200831 L-Aspartate + 0.00309647 GSH + 0.00309647 Sulfate + 0.246697 L-Arginine + 0.0841036 CTP + 0.219088 L-Glutamine + 0.179456 L-Serine + 0.00309647 TPP + 0.00309647 Cu2+ + 0.127801 L-Methionine + 0.0908319 UTP + 0.00309647 Ca2+ + 0.0472019 L-Tryptophan + 0.154519 L-Phenylalanine + 0.120677 L-Tyrosine + 0.0761465 L-Cysteine + 0.00309647 Tetrahydrofolate + 0.00309647 Cl- + 0.375389 L-Leucine + 0.0103154 dATP + 0.00309647 Putrescine + 0.0792636 L-Histidine + 0.184355 L-Proline + 0.200831 L-Asparagine + 0.00309647 Co2+ + 0.352233 L-Valine + 0.211073 L-Threonine + 0.00309647 Calomide + 0.00309647 10-Formyltetrahydrofolate + 0.00309647 K+ + 0.00309647 Riboflavin + 0.02172 dGTP + 0.00309647 Mg + 0.00309647 Spermidine + 0.241799 L-Isoleucine + 0.00309647 5-Methyltetrahydrofolate + 0.02172 dCTP + 0.0103154 TTP + 0.00309647 Siroheme + 0.0250106 Bactoprenyl diphosphate + 0.00309647 Fe2+ + 0.00309647 fe3 + 0.00309647 ACP + 0.00309647 2-Demethylmenaquinone 8 + 0.0250106 core oligosaccharide lipid A + 0.00309647 Menaquinone 8 + 0.010648 phosphatidylethanolamine dioctadecanoyl + 0.010648 Phosphatidylglycerol dioctadecanoyl + 0.00309647 Ubiquinone-8 + 0.0250106 Peptidoglycan polymer (n subunits) + 0.010648 Diisoheptadecanoylphosphatidylethanolamine + 0.010648 Dianteisoheptadecanoylphosphatidylethanolamine + 0.010648 Diisoheptadecanoylphosphatidylglycerol + 0.010648 Dianteisoheptadecanoylphosphatidylglycerol + 0.010648 Stearoylcardiolipin (B. subtilis) + 0.010648 Isoheptadecanoylcardiolipin (B. subtilis) + 0.010648 Anteisoheptadecanoylcardiolipin (B. subtilis) + Protein biosynthesis + DNA replication + RNA transcription => 40 ADP + 39.9969 Phosphate + 0.484589 PPi + 40 H+ + 0.00309647 Dimethylbenzimidazole + 0.00309647 Cobinamide + Biomass + 0.00309647 apo-ACP + 0.0250106 Peptidoglycan polymer (n-1 subunits)